One subsystem of SRR9274620.asm1 (Gibbons-Lab/2021_microbiome_course_data), a genome-scale metabolic model of an organism or community that the file does not name: 6 reactions and 3 genes.
The model file names no subsystems; reactions are grouped by the subsystem or pathway that their identifiers have in BiGG, VMH, KEGG or MetaCyc, so a group may be only a fragment of its pathway.

1. Iron transport from ferric dicitrate via ABC system  periplasm
   ATP [cytosol] + Fe(III)dicitrate [periplasm] + H2O [cytosol] → ADP [cytosol] + Fe(III)dicitrate [cytosol] + H+ [cytosol] + Phosphate [cytosol]
   Genes: k141_37_170 or k141_37_314

2. Ferric dicitrate chelation
   2 Citrate + Iron (Fe3+) ⇌ Fe(III)dicitrate  (cytosol)
   Genes: none (spontaneous)

3. Ferrypioverdine  Pputida specific  Ton dependent transport
   Ferrypyoverdine P putida KT2440 specific [extracellular space] + H+ [periplasm] → Ferrypyoverdine P putida KT2440 specific [periplasm] + H+ [cytosol]

4. Ferrypyoverdine  dissociation reduction  Pputida specific
   2 Ferrypyoverdine P putida KT2440 specific + Reduced pyrroloquinoline-quinone ⇌ 2 Fe2+ + 2 H+ + Pyrroloquinoline-quinone + 2 Pyoverdine P putida specific  (periplasm)

5. Pyoverdine export system
   ATP [cytosol] + H2O [cytosol] + Pyoverdine P putida specific [periplasm] → ADP [cytosol] + H+ [cytosol] + Phosphate [cytosol] + Pyoverdine P putida specific [extracellular space]
   Genes: k141_37_450

6. Ferripyoverdine complex formation  P putida KT2440 specific
   Iron (Fe3+) + Pyoverdine P putida specific ⇌ Ferrypyoverdine P putida KT2440 specific  (extracellular space)
   Genes: none (spontaneous)

Subsystem: Iron uptake and metabolism